Fatty acid oxidation in Homo sapiens (part 3 of 3)
Subsystem of blankName (saracardoso/Metabolic_Models), a genome-scale metabolic model of Homo sapiens. It holds 524 reactions and 69 genes.

355. RE3166R, EC 6.2.1.3
   H+ + NADPH + 3-oxo-docosa-cis,cis,cis-10,13,16-trienoyl-CoA <=> NADP+ + 3(S)-hydroxy-10,13,16-all-cis-docosatrienoyl-CoA  (endoplasmic reticulum)
   Genes: ELOVL1
   Evidence: PMID 10970790

356. RE3167R, EC 1.3.1.70
   3(S)-hydroxy-10,13,16-all-cis-docosatrienoyl-CoA <=> H2O + trans,cis,cis,cis-2,10,13,16-docosatetraenoyl-CoA  (endoplasmic reticulum)
   Genes: ELOVL1
   Evidence: PMID 10970790

357. RE3168R, EC 2.3.1.16
   H+ + NADPH + trans,cis,cis,cis-2,10,13,16-docosatetraenoyl-CoA <=> 10,13,16-docosatrienoyl-CoA + NADP+  (endoplasmic reticulum)
   Genes: ELOVL1
   Evidence: PMID 10970790

358. RE3110R, EC 3.3.2.9
   (6Z,9Z,12Z,15Z)-octadecatetraenoyl-CoA + H+ + malonyl-CoA => CO2 + CoA + 3-keto-eicosa-8,11,14,17-all-cis-tetraenoyl-CoA  (endoplasmic reticulum)
   Genes: ELOVL5 or ELOVL1 or ELOVL6 or ELOVL2
   Evidence: PMID 10970790

359. RE3112R, EC 3.1.3.59
   H+ + NADPH + 3-keto-eicosa-8,11,14,17-all-cis-tetraenoyl-CoA <=> NADP+ + 3(S)-hydroxy-all-cis-8,11,14,17-eicosatetraenoyl-CoA  (endoplasmic reticulum)
   Genes: ELOVL1
   Evidence: PMID 10970790

360. RE3113R
   3(S)-hydroxy-all-cis-8,11,14,17-eicosatetraenoyl-CoA <=> H2O + eicosa-(2E,8Z,11Z,14Z,17Z)-pentaenoyl-CoA  (endoplasmic reticulum)
   Genes: ELOVL1
   Evidence: PMID 10970790

361. RE3106R
   H+ + NADPH + eicosa-(2E,8Z,11Z,14Z,17Z)-pentaenoyl-CoA <=> (8Z,11Z,14Z,17Z)-eicosatetraenoyl-CoA + NADP+  (endoplasmic reticulum)
   Genes: ELOVL1
   Evidence: PMID 10970790

362. RE3170R
   (8Z,11Z,14Z,17Z)-eicosatetraenoyl-CoA + H+ + malonyl-CoA => CO2 + CoA + 3-oxo-docosa-10,13,16,19-all-cis-tetraenoyl-CoA  (endoplasmic reticulum)
   Genes: ELOVL5 or ELOVL1 or ELOVL6 or ELOVL2
   Evidence: PMID 10970790

363. RE3171R, EC 6.2.1.3
   H+ + NADPH + 3-oxo-docosa-10,13,16,19-all-cis-tetraenoyl-CoA <=> NADP+ + 3(S)-hydroxy-docosa-10,13,16,19-all-cis-tetraenoyl-CoA  (endoplasmic reticulum)
   Genes: ELOVL1
   Evidence: PMID 10970790

364. RE3172R
   3(S)-hydroxy-docosa-10,13,16,19-all-cis-tetraenoyl-CoA <=> H2O + trans,cis,cis,cis,cis-2,10,13,16,19-docosapentaenoyl-CoA  (endoplasmic reticulum)
   Genes: ELOVL1
   Evidence: PMID 10970790

365. RE3169R, EC 1.1.1.35
   H+ + NADPH + trans,cis,cis,cis,cis-2,10,13,16,19-docosapentaenoyl-CoA <=> 10,13,16,19-docosatetraenoyl-CoA + NADP+  (endoplasmic reticulum)
   Genes: ELOVL1
   Evidence: PMID 10970790

366. RE3174R
   10,13,16,19-docosatetraenoyl-CoA + H+ + malonyl-CoA => CO2 + CoA + 3-oxo-tetracosa-12,15,18,21-all-cis-tetraenoyl-CoA  (endoplasmic reticulum)
   Genes: ELOVL5 or ELOVL1 or ELOVL6 or ELOVL2
   Evidence: PMID 10970790

367. RE3175R
   H+ + NADPH + 3-oxo-tetracosa-12,15,18,21-all-cis-tetraenoyl-CoA <=> NADP+ + 3(S)-hydroxy-tetracosa-12,15,18,21-all-cis-tetraenoyl-CoA  (endoplasmic reticulum)
   Genes: ELOVL1
   Evidence: PMID 10970790

368. RE3154R, EC 6.2.1.3
   H+ + NADPH + 3-oxo-tetracosa-9,12,15,18-all-cis-tetraenoyl-CoA <=> NADP+ + 3(S)-hydroxy-tetracosa-12,15,18,21-all-cis-tetraenoyl-CoA  (endoplasmic reticulum)
   Genes: ELOVL1
   Evidence: PMID 10970790

369. RE3155R
   3(S)-hydroxy-tetracosa-12,15,18,21-all-cis-tetraenoyl-CoA <=> H2O + 2-trans-9,12,15,18-all-cis-tetracosapentaenoyl-CoA  (endoplasmic reticulum)
   Genes: ELOVL1
   Evidence: PMID 10970790

370. RE3150R
   H+ + NADPH + 2-trans-9,12,15,18-all-cis-tetracosapentaenoyl-CoA <=> NADP+ + Tetracosa-9,12,15,18-All-Cis-Tetraenoyl Coenzyme A  (endoplasmic reticulum)
   Genes: ELOVL1
   Evidence: PMID 10970790

371. RE3176R
   3(S)-hydroxy-tetracosa-12,15,18,21-all-cis-tetraenoyl-CoA <=> H2O + trans,cis,cis,cis,cis-2,12,15,18,21-tetracosapentaenoyl-CoA  (endoplasmic reticulum)
   Genes: ELOVL1
   Evidence: PMID 10970790

372. RE3173R
   H+ + NADPH + trans,cis,cis,cis,cis-2,12,15,18,21-tetracosapentaenoyl-CoA <=> 12,15,18,21-tetracosatetraenoyl-CoA + NADP+  (endoplasmic reticulum)
   Genes: ELOVL1
   Evidence: PMID 10970790

373. RE3120R, EC 1.2.1.48
   (5Z,8Z,11Z,14Z,17Z)-eicosapentaenoyl-CoA + H+ + malonyl-CoA => CO2 + CoA + 3-oxo-docosa-7,10,13,16,19-all-cis-pentaenoyl-CoA  (endoplasmic reticulum)
   Genes: ELOVL5 or ELOVL1 or ELOVL6 or ELOVL2
   Evidence: PMID 10970790

374. RE3121R, EC 6.2.1.24
   H+ + NADPH + 3-oxo-docosa-7,10,13,16,19-all-cis-pentaenoyl-CoA <=> NADP+ + 3(S)-hydroxy-docosa-7,10,13,16,19-all-cis-pentaenoyl-CoA  (endoplasmic reticulum)
   Genes: ELOVL1
   Evidence: PMID 10970790

375. RE3122R, EC 1.2.1.48
   3(S)-hydroxy-docosa-7,10,13,16,19-all-cis-pentaenoyl-CoA <=> H2O + 2-trans-7,10,13,16,19-all-cis-docosahexaenoyl-CoA  (endoplasmic reticulum)
   Genes: ELOVL1
   Evidence: PMID 10970790

376. RE3119R, EC 1.14.11.18
   H+ + NADPH + 2-trans-7,10,13,16,19-all-cis-docosahexaenoyl-CoA <=> (7Z,10Z,13Z,16Z,19Z)-docosapentaenoyl-CoA + NADP+  (endoplasmic reticulum)
   Genes: ELOVL1
   Evidence: PMID 10970790

377. RE3124R, EC 1.1.1.35
   (7Z,10Z,13Z,16Z,19Z)-docosapentaenoyl-CoA + H+ + malonyl-CoA => CO2 + CoA + 3-oxo-all-cis-6,9,12,15,18-tetracosapentaenoyl-CoA  (endoplasmic reticulum)
   Genes: ELOVL5 or ELOVL1 or ELOVL6 or ELOVL2
   Evidence: PMID 10970790

378. RE3125R, EC 1.3.3.6
   H+ + NADPH + 3-oxo-all-cis-6,9,12,15,18-tetracosapentaenoyl-CoA <=> NADP+ + 3(S)-hydroxy-tetracosa-9,12,15,18,21-all-cis-pentaenoyl-CoA  (endoplasmic reticulum)
   Genes: ELOVL1
   Evidence: PMID 10970790

379. RE3126R, EC 4.2.1.17
   3(S)-hydroxy-tetracosa-9,12,15,18,21-all-cis-pentaenoyl-CoA <=> H2O + 2-trans-9,12,15,18,21-all-cis-tetracosahexaenoyl-CoA  (endoplasmic reticulum)
   Genes: ELOVL1
   Evidence: PMID 10970790

380. RE3123R
   H+ + NADPH + 2-trans-9,12,15,18,21-all-cis-tetracosahexaenoyl-CoA <=> NADP+ + Tetracosa-9,12,15,18,21-All-Cis-Pentaenoyl Coenzyme A  (endoplasmic reticulum)
   Genes: ELOVL1
   Evidence: PMID 10970790

381. RE3147C
   (4Z,7Z,10Z,13Z,16Z,19Z)-docosahexaenoyl-CoA + 3 H+ + NADPH <=> (7Z,10Z,13Z,16Z)-docosatetraenoyl-CoA + NADP+  (cytosol)
   Evidence: PMID 10970790

382. RE3148C
   (7Z,10Z,13Z,16Z)-docosatetraenoyl-CoA + malonyl-CoA => 3-oxo-tetracosa-9,12,15,18,21-all-cis-pentaenoyl-CoA + CO2 + CoA + H+  (cytosol)
   Genes: ELOVL5 or ELOVL4 or ELOVL6 or ELOVL2
   Evidence: PMID 10970790

383. RE3147R
   (4Z,7Z,10Z,13Z,16Z,19Z)-docosahexaenoyl-CoA + 3 H+ + NADPH <=> (7Z,10Z,13Z,16Z)-docosatetraenoyl-CoA + NADP+  (endoplasmic reticulum)
   Genes: ELOVL1
   Evidence: PMID 10970790

384. RE3148R, EC 1.1.1.50
   (7Z,10Z,13Z,16Z)-docosatetraenoyl-CoA + malonyl-CoA => CO2 + CoA + H+ + 3-oxo-all-cis-6,9,12,15,18-tetracosapentaenoyl-CoA  (endoplasmic reticulum)
   Genes: ELOVL5 or ELOVL1 or ELOVL6 or ELOVL2
   Evidence: PMID 10970790

385. RE3150C
   2-trans-9,12,15,18-all-cis-tetracosapentaenoyl-CoA + H+ + NADPH <=> NADP+ + Tetracosa-9,12,15,18-All-Cis-Tetraenoyl Coenzyme A  (cytosol)
   Evidence: PMID 10970790

386. RE3151R, EC 1.1.1.145
   arachidonyl-CoA + H+ + malonyl-CoA => CO2 + CoA + 3-oxo-docosa-7,10,13,16-all-cis-tetraenoyl-CoA  (endoplasmic reticulum)
   Genes: ELOVL5 or ELOVL1 or ELOVL6 or ELOVL2
   Evidence: PMID 10970790

387. RE3152R
   H+ + NADPH + 3-oxo-docosa-7,10,13,16-all-cis-tetraenoyl-CoA <=> NADP+ + 3(S)-hydroxy-docosa-7,10,13,16-all-cis-tetraenoyl-CoA  (endoplasmic reticulum)
   Genes: ELOVL1
   Evidence: PMID 10970790

388. RE3153R
   3(S)-hydroxy-docosa-7,10,13,16-all-cis-tetraenoyl-CoA <=> H2O + (2E,7Z,10Z,13Z,16Z)-docosapentaenoyl-CoA  (endoplasmic reticulum)
   Genes: ELOVL1
   Evidence: PMID 10970790

389. RE3161R
   H+ + linoleoyl-CoA + malonyl-CoA => CO2 + CoA + 3-oxoeicosa-cis,cis-11,14-dienoyl-CoA  (endoplasmic reticulum)
   Genes: ELOVL5 or ELOVL1 or ELOVL6 or ELOVL2
   Evidence: PMID 10970790

390. RE3162R
   H+ + NADPH + 3-oxoeicosa-cis,cis-11,14-dienoyl-CoA <=> NADP+ + (3S)-hydroxy-eicosa-cis,cis-11,14-dienoyl-CoA  (endoplasmic reticulum)
   Genes: ELOVL1
   Evidence: PMID 10970790

391. RE3163R
   (3S)-hydroxy-eicosa-cis,cis-11,14-dienoyl-CoA <=> H2O + trans,cis,cis-2,11,14-eicosatrienoyl-CoA  (endoplasmic reticulum)
   Genes: ELOVL1
   Evidence: PMID 10970790

392. RE3164R
   H+ + NADPH + trans,cis,cis-2,11,14-eicosatrienoyl-CoA <=> (11Z,14Z)-eicosadienoyl-CoA + NADP+  (endoplasmic reticulum)
   Genes: ELOVL1
   Evidence: PMID 10970790

393. Enoyl Coenzyme A Hydratase, EC 4.2.1.17
   3alpha,7alpha,12alpha-trihydroxy-5beta-cholest-24-enoyl-CoA + H2O <=> 24(R),25(R)-Varanoyl Coenzyme A  (mitochondria)
   Genes: HADHA or EHHADH or ECHS1 or HADHB
   Evidence: PMID 10709654

394. 3-Hydroxyacyl Coenzyme A Dehydrogenase, EC 1.1.1.35
   NAD+ + 24(R),25(R)-Varanoyl Coenzyme A <=> H+ + NADH + 24-Oxo-25(R)-Trihydroxycoprostanoyl Coenzyme A  (mitochondria)
   Genes: HSD17B10 or EHHADH or HSD17B4 or HADH
   Evidence: PMID 10709654

395. Enoyl Coenzyme A Hydratase, EC 4.2.1.17
   3alpha,7alpha,12alpha-trihydroxy-5beta-cholest-24-enoyl-CoA + H2O <=> 24(R),25(R)-Varanoyl Coenzyme A  (peroxisome)
   Genes: EHHADH
   Evidence: PMID 10709654

396. 3-Hydroxyacyl Coenzyme A Dehydrogenase, EC 1.1.1.35
   NAD+ + 24(R),25(R)-Varanoyl Coenzyme A <=> H+ + NADH + 24-Oxo-25(R)-Trihydroxycoprostanoyl Coenzyme A  (peroxisome)
   Genes: EHHADH or HSD17B4
   Evidence: PMID 10709654

397. 3-Hydroxyacyl Coenzyme A Dehydrogenase, EC 1.1.1.35
   NAD+ + 24(R),25(R)-Varanoyl Coenzyme A <=> H+ + NADH + 24-Oxo-25(R)-Trihydroxycoprostanoyl Coenzyme A  (cytosol)
   Evidence: PMID 10709654

398. Acyl Coenzyme A Oxidase, EC 1.3.3.6
   O2 + Cis-6-Dodecenoyl Coenzyme A => H2O2 + trans,cis-lauro-2,6-dienoyl-CoA  (peroxisome)
   Genes: ACOX3 or ACOX1 or ACOX2
   Evidence: PMID 11356164, 7775433

399. 3-Hydroxyacyl Coenzyme A Dehydrogenase, EC 1.1.1.35
   H+ + NADPH + 2-trans-4-cis-decadienoyl-CoA <=> NADP+ + trans-3-decenoyl-CoA  (cytosol)
   Genes: HSD17B10
   Evidence: PMID 11356164, 7775433

400. Transport of 2-Methylcrotonoyl Coenzyme A into Cytosol
   tiglyl-CoA [mitochondria] <=> tiglyl-CoA [cytosol]
   Genes: DBI
   Evidence: PMID 20511713, 11859412, 16908521, 8001684

401. Transport of (R)-3-Hydroxybutanoyl Coenzyme A into Cytosol
   (R)-3-hydroxybutanoyl-CoA [mitochondria] <=> (R)-3-hydroxybutanoyl-CoA [cytosol]
   Genes: DBI
   Evidence: PMID 20511713, 11859412, 16908521, 8001684

402. Transport of Butyryl Carnitine into the Extra Cellular Space, EC 1.1.1.62
   O-butanoylcarnitine [cytosol] => O-butanoylcarnitine [extracellular]
   Evidence: PMID 19720082

403. Transport of Octanoyl Carnitine into the Extra Cellular Space
   L-octanoylcarnitine [cytosol] => L-octanoylcarnitine [extracellular]
   Evidence: PMID 19720082

404. Transport of Decanoate (N-C10:0) into the E.R. by Diffusion
   decanoic acid [cytosol] <=> decanoic acid [endoplasmic reticulum]
   Evidence: PMID 20086080, 16829065, 19801636, 10446294

405. Fatty Acid Omega Oxidation (Mc10->W-Ohmc10), Endoplasmatic Reticulum
   H+ + NADPH + O2 + decanoic acid => H2O + NADP+ + W-Hydroxydecanoicacid  (endoplasmic reticulum)
   Genes: CYP4F2 and CYP4F3

406. Transport of W-Hydroxydecanoic Acid by Diffusion
   W-Hydroxydecanoicacid [endoplasmic reticulum] <=> W-Hydroxydecanoicacid [cytosol]
   Evidence: PMID 10331655, 11478366

407. Fatty Acid Omega Oxidation (W-Ohmc10->Dc10)
   H2O + 2 NAD+ + W-Hydroxydecanoicacid => 3 H+ + 2 NADH + Sebacicacid  (cytosol)
   Genes: ALDH3A2 and ADH5

408. Activation of Sebacic Acidd
   ATP + CoA + Sebacicacid => AMP + PPi + Sebacoyl Coenzyme A  (cytosol)
   Evidence: PMID 16103133

409. Transport of Sebacic Acid into Cytosol (Diffusion)
   Sebacicacid [peroxisome] <=> Sebacicacid [cytosol]
   Evidence: PMID 20086080, 16829065, 19801636, 10446294

410. Absorption Or Uptake of 13-Docosenoic Acid into Cells
   ATP [cytosol] + cis-erucic acid [extracellular] + CoA [cytosol] => AMP [cytosol] + PPi [cytosol] + 13-Docosenoyl Coenzyme A [cytosol]
   Genes: SLC27A5 or SLC27A6 or SLC27A1 or SLC27A2 or SLC27A3 or SLC27A4
   Evidence: PMID 16868315, 17901542, 16357361, 17495600

411. Transport of Docosanoic Acid by Diffusion
   behenic acid [cytosol] <=> behenic acid [endoplasmic reticulum]
   Evidence: PMID 10331655, 11478365

412. Fatty Acid Omega Oxidation by Hydroxylases (C22->C22Dc), Endoplasmatic Reticulum
   behenic acid + 2 H+ + 3 NADPH + 3 O2 => 4 H2O + 3 NADP+ + Docosanedioicacid  (endoplasmic reticulum)
   Genes: CYP4F2 and CYP4F3
   Evidence: PMID 15716582, 19783438

413. Transport of Docosanedioic Acid by Diffusion
   Docosanedioicacid [endoplasmic reticulum] <=> Docosanedioicacid [cytosol]
   Evidence: PMID 10331655, 11478366

414. Excretion of Docosanedioic Acid
   Docosanedioicacid [cytosol] <=> Docosanedioicacid [extracellular]
   Evidence: PMID 15716582

415. Fatty Acid Omega Oxidation (C22->W-Ohc22), Endoplasmatic Reticulum
   behenic acid + NADPH + O2 => H2O + NADP+ + W-Hydroxydocosanoicacid  (endoplasmic reticulum)
   Genes: CYP4F2 and CYP4F3
   Evidence: PMID 15716582, 19783438

416. Transport of W-Hydroxydocosanoic Acid by Diffusion
   W-Hydroxydocosanoicacid [endoplasmic reticulum] <=> W-Hydroxydocosanoicacid [cytosol]
   Evidence: PMID 10331655, 11478366

417. Fatty Acid Omega Oxidation (W-Ohc22->C22Dc)
   H2O + 2 NAD+ + W-Hydroxydocosanoicacid => 2 H+ + 2 NADH + Docosanedioicacid  (cytosol)
   Genes: ALDH3A2 and ADH5
   Evidence: PMID 15716582

418. Fatty Acid Beta Oxidation (C10:1->C8:0), Peroxisomal
   (2E)-decenoyl-CoA + CoA + H2O + NAD+ => acetyl-CoA + H+ + NADH + octanoyl-CoA  (peroxisome)
   Genes: ACAA1 and EHHADH and HSD17B4
   Evidence: PMID 20558530

419. Fatty Acid Beta Xoidation (C12:1->C10), Peroxisomal
   (2E)-dodecenoyl-CoA + CoA + H2O + NAD+ => acetyl-CoA + decanoyl-CoA + H+ + NADH  (peroxisome)
   Genes: ACAA1 and EHHADH and HSD17B4
   Evidence: PMID 10709653, 11296696, 11330072, 16766224

420. Fatty Acid Alpha Oxidation (2-Hydroxyphytanoyl Coenzyme A) (NADP), Peroxisomal
   2-hydroxyphytanoyl-CoA + H2O + NADP+ => formyl-CoA + 2 H+ + NADPH + pristanic acid  (peroxisome)
   Genes: ALDH3A2 and HACL1
   Evidence: PMID 11356164, 8144536

421. Fatty Acid Alpha Oxidation (2-Hydroxyphytanoyl Coenzyme A) (NAD), Peroxisomal
   2-hydroxyphytanoyl-CoA + H2O + NAD+ => formyl-CoA + 2 H+ + NADH + pristanic acid  (peroxisome)
   Genes: ALDH3A2 and HACL1
   Evidence: PMID 11591435

422. Fatty Acid Omega Oxidation (C16->W-Ohc16), Endoplasmatic Reticulum
   H+ + NADPH + O2 + palmitate => H2O + NADP+ + 16-hydroxyhexadecanoic acid  (endoplasmic reticulum)
   Genes: CYP4F2 and CYP4F3
   Evidence: PMID 4703570, 9827430, 15060085

423. Transport of W-Hydroxypalmitic Acid by Diffusion
   16-hydroxyhexadecanoic acid [endoplasmic reticulum] <=> 16-hydroxyhexadecanoic acid [cytosol]
   Evidence: PMID 10331655, 11478366

424. Fatty Acid Omega Oxidation (W-Ohc16->C16Dc)
   16-hydroxyhexadecanoic acid + H2O + 2 NAD+ => 3 H+ + 2 NADH + Hexadecanediocacid  (cytosol)
   Genes: ALDH3A2 and ADH5
   Evidence: PMID 15060085, 4062873

425. Transport of Hexadecanedioc Acid by Diffusion
   Hexadecanediocacid [cytosol] <=> Hexadecanediocacid [endoplasmic reticulum]
   Evidence: PMID 10331655, 11478366

426. Fatty Acid Activation (C16Dc), Endoplasmatic Reticulum
   ATP + CoA + Hexadecanediocacid => AMP + PPi + Hexadecanedioyl Coenzyme A  (endoplasmic reticulum)
   Genes: ACSL5
   Evidence: PMID 15060085, 4062873

427. Transport of Hexadecanedioyl Coa
   Hexadecanedioyl Coenzyme A [endoplasmic reticulum] <=> Hexadecanedioyl Coenzyme A [cytosol]
   Genes: DBI
   Evidence: PMID 20511713, 11859412, 16908521, 8001684

428. Transport of Hexadecanedioyl Coa
   Hexadecanedioyl Coenzyme A [endoplasmic reticulum] => Hexadecanedioyl Coenzyme A [peroxisome]
   Genes: DBI
   Evidence: PMID 20511713, 11859412, 16908521, 8001684

429. Fatty Acid Beta Oxidation (C16Dc->C14Dc), Peroxisomal
   CoA + H2O + NAD+ + O2 + Hexadecanedioyl Coenzyme A => acetyl-CoA + H+ + H2O2 + NADH + Tetradecanedioyl Coenzyme A  (peroxisome)
   Genes: ACAA1 and EHHADH and HSD17B4 and ACOX1
   Evidence: PMID 15060085, 9827430

430. Fatty Acid Beta Oxidation (C14Dc->C12Dc), Peroxisomal
   CoA + H2O + NAD+ + O2 + Tetradecanedioyl Coenzyme A => acetyl-CoA + H+ + H2O2 + NADH + Dodecanedioyl Coenzyme A  (peroxisome)
   Genes: ACAA1 and EHHADH and HSD17B4 and ACOX1
   Evidence: PMID 15060085, 9827430, 12651823

431. Thioesterification of Dodecanedioyl Coenzyme A for Release into Cytosol
   H2O + Dodecanedioyl Coenzyme A => CoA + H+ + Dodecanedioic Acid  (peroxisome)
   Genes: ACOT8
   Evidence: PMID 15007068, 18538142, 16141203

432. Transport of Dodecanedioic Acid by Diffusion
   Dodecanedioic Acid [peroxisome] <=> Dodecanedioic Acid [cytosol]
   Evidence: PMID 20086080, 16829065, 19801636, 10446294

433. Activation of Dodecanedioic Acid
   ATP + CoA + Dodecanedioic Acid => AMP + PPi + Dodecanedioyl Coenzyme A  (cytosol)
   Evidence: PMID 16103133

434. Fatty Acid Beta Oxidation (C12Dc->C10Dc), Peroxisomal
   CoA + H2O + NAD+ + O2 + Dodecanedioyl Coenzyme A => acetyl-CoA + H+ + H2O2 + NADH + Sebacoyl Coenzyme A  (peroxisome)
   Genes: ACAA1 and EHHADH and HSD17B4 and ACOX1
   Evidence: PMID 15060085, 9827430, 20543534

435. Fatty Acid Beta Oxidation (C10Dc->C8Dc)
   CoA + H2O + NAD+ + O2 + Sebacoyl Coenzyme A => acetyl-CoA + H+ + H2O2 + NADH + Suberyl Coenzyme A  (peroxisome)
   Genes: ACAA1 and EHHADH and HSD17B4 and ACOX1
   Evidence: PMID 15060085, 9827430

436. Fatty Acid Beta Oxidation (C8Dc->C6Dc), Peroxisomal
   CoA + H2O + NAD+ + O2 + Suberyl Coenzyme A => acetyl-CoA + H+ + H2O2 + NADH + Adipoyl Coenzyme A  (peroxisome)
   Genes: ACAA1 and EHHADH and HSD17B4 and ACOX1
   Evidence: PMID 15060085, 9827430

437. Production of Adipoyl Carnitine
   L-carnitine + Adipoyl Coenzyme A <=> CoA + Adipoyl Carnitine  (peroxisome)
   Genes: CROT
   Evidence: PMID 15060085, 18264800, 20560540

438. Thioesterification of Adipoyl Coenzyme A for Release into Cytosol
   H2O + Adipoyl Coenzyme A => CoA + H+ + Adipic Acid  (peroxisome)
   Genes: ACOT8
   Evidence: PMID 15007068, 18538142, 16141203

439. Transport into Cytosol (Diffusion)
   Adipic Acid [peroxisome] <=> Adipic Acid [cytosol]
   Evidence: PMID 20086080, 16829065, 19801636, 10446294

440. Activation of Adipic Acid for Formation of Adipoyl Carnitine
   ATP + CoA + Adipic Acid => AMP + PPi + Adipoyl Coenzyme A  (cytosol)
   Evidence: PMID 16103133

441. Fatty Acid Beta Oxidation (C6Dc->C4Dc), Peroxisomal
   CoA + H2O + NAD+ + O2 + Adipoyl Coenzyme A => acetyl-CoA + H+ + H2O2 + NADH + succinyl-CoA  (peroxisome)
   Genes: ACAA1 and EHHADH and HSD17B4 and ACOX1
   Evidence: PMID 15060085, 9827430

442. Production of Succinyl Carnitine
   L-carnitine + succinyl-CoA <=> CoA + Succinyl Carnitine  (peroxisome)
   Genes: CROT
   Evidence: PMID 15060085, 18264800, 20560540

443. Thioesterification of Succinyl Coenzyme A for Release into Cytosol
   H2O + succinyl-CoA => CoA + H+ + succinate  (peroxisome)
   Genes: ACOT8 or ACOT4
   Evidence: PMID 15007068, 18538142, 16141203

444. Formation of 3-Hydroxy-Adipoyl Coa, EC 1.3.3.6, 4.2.1.17
   H2O + O2 + Adipoyl Coenzyme A => H2O2 + 3-Hydroxy-Adipoyl Coenzyme A  (peroxisome)
   Genes: (EHHADH and ACOX1) or (ECH1 and ACOX1)
   Evidence: PMID 2739576

445. Formation of 3-Hydroxy-Adipate
   H2O + 3-Hydroxy-Adipoyl Coenzyme A => CoA + H+ + 3-Hydroxy-Adipate  (peroxisome)
   Evidence: PMID 2739576

446. Thioesterification of Suberyl Coenzyme A for Release into Cytosol
   H2O + Suberyl Coenzyme A => CoA + H+ + Suberic Acid  (peroxisome)
   Genes: ACOT8
   Evidence: PMID 15007068, 18538142, 16141203

447. Transport of Suberic Acid into Cytosol (Diffusion)
   Suberic Acid [peroxisome] <=> Suberic Acid [cytosol]
   Evidence: PMID 20086080, 16829065, 19801636, 10446294

448. Activation of Suberic Acid for Formation of Suberyl Carnitine
   ATP + CoA + Suberic Acid => AMP + PPi + Suberyl Coenzyme A  (cytosol)
   Evidence: PMID 16103133

449. Production of Suberyl Carnitine
   L-carnitine + Suberyl Coenzyme A <=> CoA + Suberyl Carnitine  (peroxisome)
   Genes: CROT
   Evidence: PMID 15060085, 18264800, 20560540

450. Formation of 3-Hydoxy-Suberyl Coa, EC 1.3.3.6, 4.2.1.17
   H2O + O2 + Suberyl Coenzyme A => H2O2 + 3-Hydoxy-Suberyl Coenzyme A  (peroxisome)
   Genes: (EHHADH and ACOX1) or (ECH1 and ACOX1)

451. Formation of 3-Hydoxy-Suberic Acid
   H2O + 3-Hydoxy-Suberyl Coenzyme A => CoA + H+ + 3-Hydoxy-Suberic Acid  (peroxisome)

452. Production of Sebacoyl Carnitine
   L-carnitine + Sebacoyl Coenzyme A <=> CoA + Sebacoyl Carnitine  (peroxisome)
   Genes: CROT
   Evidence: PMID 15060085, 18264800, 20560540

453. Thioesterification of Sebacoylcoa for Release into Cytosol
   H2O + Sebacoyl Coenzyme A => CoA + H+ + Sebacicacid  (peroxisome)
   Genes: ACOT8
   Evidence: PMID 15007068, 18538142, 16141203

454. Formation of 3-Hydroxy-Sebacoyl Coa, EC 1.3.3.6, 4.2.1.17
   H2O + O2 + Sebacoyl Coenzyme A => H2O2 + 3-Hydroxy-Sebacoyl Coenzyme A  (peroxisome)
   Genes: (EHHADH and ACOX1) or (ECH1 and ACOX1)
   Evidence: PMID 8295400, 14708889, 1444166

455. Formation of 3-Hydroxy-Sebacic Acid
   H2O + 3-Hydroxy-Sebacoyl Coenzyme A => CoA + H+ + 3-Hydroxy-Sebacic Acid  (peroxisome)
   Evidence: PMID 8295400, 14708889, 1444166

456. Production of Dodecanedioyl Carnitine
   L-carnitine + Dodecanedioyl Coenzyme A <=> CoA + Dodecanedioyl Carnitine  (peroxisome)
   Genes: CROT
   Evidence: PMID 15060085, 18264800, 20560540

457. Fatty Acid Beta Oxidation (C17->C15), Mitochondrial
   CoA + FAD + H2O + heptadecanoyl-CoA + NAD+ => acetyl-CoA + FADH2 + H+ + NADH + pentadecanoyl-CoA  (mitochondria)
   Genes: ACADVL and HADHA and HADHB
   Evidence: PMID 18391478

458. Beta Oxidation of Long Chain Fatty Acid (Odd Chain), EC 1.3.99.3
   6 CoA + 6 FAD + 6 H2O + 6 NAD+ + pentadecanoyl-CoA => 6 acetyl-CoA + 6 FADH2 + 6 H+ + 6 NADH + propanoyl-CoA  (mitochondria)
   Genes: ACADM or ACADS
   Evidence: PMID 2565344

459. Fatty Acid Beta Oxidation (C15->C13), Mitochondrial
   CoA + FAD + H2O + NAD+ + pentadecanoyl-CoA => acetyl-CoA + FADH2 + H+ + NADH + Tridecanoyl Coenzyme A  (mitochondria)
   Genes: ACADVL and HADHA and HADHB
   Evidence: PMID 18391478

460. Fatty Acid Beta Oxidation (C13->C11), Mitochondrial
   CoA + FAD + H2O + NAD+ + Tridecanoyl Coenzyme A => acetyl-CoA + FADH2 + H+ + NADH + Undecanoyl Coenzyme A  (mitochondria)
   Genes: ACADVL and HADHA and HADHB
   Evidence: PMID 18391478

461. Fatty Acid Beta Oxidation (C11->C9), Mitochondrial
   CoA + FAD + H2O + NAD+ + Undecanoyl Coenzyme A => acetyl-CoA + FADH2 + H+ + NADH + Nonanoyl Coenzyme A  (mitochondria)
   Genes: ACADM and ECHS1 and HADH and ACAA2
   Evidence: PMID 18391478

462. Fatty Acid Beta Oxidation (C9->C7), Mitochondrial
   CoA + FAD + H2O + NAD+ + Nonanoyl Coenzyme A => acetyl-CoA + FADH2 + H+ + NADH + Heptanoyl Coenzyme A  (mitochondria)
   Genes: ACADM and ECHS1 and HADH and ACAA2
   Evidence: PMID 18391478

463. Fatty Acid Beta Oxidation (C7->C5), Mitochondrial
   CoA + FAD + H2O + NAD+ + Heptanoyl Coenzyme A => acetyl-CoA + FADH2 + H+ + NADH + Pentanoyl Coenzyme A  (mitochondria)
   Genes: ACADM and ECHS1 and HADH and ACAA2
   Evidence: PMID 18391478

464. Fatty Acid Beta Oxidation (C5->C3), Mitochondrial
   CoA + FAD + H2O + NAD+ + Pentanoyl Coenzyme A => acetyl-CoA + FADH2 + H+ + NADH + propanoyl-CoA  (mitochondria)
   Genes: ACADS and ECHS1 and HADH and ACAA2
   Evidence: PMID 10200137

465. Fatty Acid Beta Oxidation (C22:5->C22:6), Mitochondrial
   (4Z,7Z,10Z,13Z,16Z)-docosapentaenoyl-CoA + FAD => FADH2 + 2,4,7,10,13,16-Docosahexenoyl Coenzyme A  (mitochondria)
   Genes: ACADVL
   Evidence: PMID 17374501

466. Fatty Acid Beta Oxidation (C22:6->C22:5), Mitochondrial
   H+ + NADPH + 2,4,7,10,13,16-Docosahexenoyl Coenzyme A => NADP+ + 3,7,10,13,16-Docosapentenoyl Coenzyme A  (mitochondria)
   Genes: DECR1
   Evidence: PMID 7818482

467. Isomerization (C22:5), Mitochondrial
   3,7,10,13,16-Docosapentenoyl Coenzyme A => 2,7,10,13,16-Docosapentenoyl Coenzyme A  (mitochondria)
   Genes: ECI1
   Evidence: PMID 15351645

468. Fatty Acid Beta Oxidation (C22:5->C20:4), Mitochondrial
   CoA + H2O + NAD+ + 2,7,10,13,16-Docosapentenoyl Coenzyme A => acetyl-CoA + H+ + NADH + 5,8,11,14-Eicosatetraenoyl Coenzyme A  (mitochondria)
   Genes: HADHA and HADHB
   Evidence: PMID 20195903, 20490924, 17143551

469. Fatty Acid Beta Oxidation (C20:4->C18:4), Mitochondrial
   CoA + FAD + H2O + NAD+ + 5,8,11,14-Eicosatetraenoyl Coenzyme A => acetyl-CoA + FADH2 + H+ + NADH + 3,6,9,12-Octadecatetraenoyl Coenzyme A  (mitochondria)
   Genes: ACADVL and HADHA and HADHB
   Evidence: PMID 20195903, 20490924, 17143551

470. Isomerization of (C18:4), Mitochondrial
   3,6,9,12-Octadecatetraenoyl Coenzyme A => 2,6,9,12-Octadecatetraenoyl Coenzyme A  (mitochondria)
   Genes: ECI1
   Evidence: PMID 15351645

471. Fatty Acid Beta Oxidation (C18:4->C16:3), Mitochondrial
   CoA + H2O + NAD+ + 2,6,9,12-Octadecatetraenoyl Coenzyme A => acetyl-CoA + H+ + NADH + 4,7,10-Hexadecatrienoyl Coenzyme A  (mitochondria)
   Genes: HADHA and HADHB
   Evidence: PMID 20195903, 20490924, 17143551

472. Fatty Acid Beta Oxidation (C22:6->C22:7), Mitochondrial
   (4Z,7Z,10Z,13Z,16Z,19Z)-docosahexaenoyl-CoA + FAD => FADH2 + 2,4,7,10,13,16,19-Docosaheptenoyl Coenzyme A  (mitochondria)
   Genes: ACADVL
   Evidence: PMID 17374501

473. Fatty Acid Beta Oxidation (C22:7->C22:6), Mitochondrial
   H+ + NADPH + 2,4,7,10,13,16,19-Docosaheptenoyl Coenzyme A => NADP+ + 3,7,10,13,16,19-Docosahexenoyl Coenzyme A  (mitochondria)
   Genes: DECR1
   Evidence: PMID 7818482

474. Isomerization (C22:6), Mitochondrial
   3,7,10,13,16,19-Docosahexenoyl Coenzyme A => 2,7,10,13,16,19-Docosahexenoyl Coenzyme A  (mitochondria)
   Genes: ECI1
   Evidence: PMID 15351645

475. Fatty Acid Beta Oxidation (C22:6->C20:5), Mitochondrial
   CoA + H2O + NAD+ + 2,7,10,13,16,19-Docosahexenoyl Coenzyme A => acetyl-CoA + H+ + NADH + 5,8,11,14,17-Eicosapentenoyl Coenzyme A  (mitochondria)
   Genes: ACADVL and HADHA and HADHB
   Evidence: PMID 20195903, 20490924, 17143551

476. Fatty Acid Beta Oxidation (C20:5->C18:5), Mitochondrial
   CoA + FAD + H2O + NAD+ + 5,8,11,14,17-Eicosapentenoyl Coenzyme A => acetyl-CoA + FADH2 + H+ + NADH + 3,6,9,12,15-Octadecapentenoyl Coenzyme A  (mitochondria)
   Genes: ACADVL and HADHA and HADHB
   Evidence: PMID 20195903, 20490924, 17143551

477. Isomerization (C18:5), Mitochondrial
   3,6,9,12,15-Octadecapentenoyl Coenzyme A => 2,6,9,12,15-Octadecapentenoyl Coenzyme A  (mitochondria)
   Genes: ECI1
   Evidence: PMID 15351645

478. Fatty Acid Beta Oxidation (C18:5->C16:4), Mitochondrial
   CoA + H2O + NAD+ + 2,6,9,12,15-Octadecapentenoyl Coenzyme A => acetyl-CoA + H+ + NADH + 4,7,10,13-Hexadecatetraenoyl Coenzyme A  (mitochondria)
   Genes: ACADVL and HADHA and HADHB
   Evidence: PMID 20195903, 20490924, 17143551

479. Hydrolysis of 5, 8, 11, 14, 17-Eicosapentenoylcoa to 5, 8, 11, 14, 17-Eicosapentenoic Acid, EC 3.1.2.2
   H2O + 5,8,11,14,17-Eicosapentenoyl Coenzyme A => CoA + H+ + 5,8,11,14,17-Eicosapentenoic Acid  (mitochondria)
   Genes: ACOT7 or ACOT8 or ACOT13 or ACOT2
   Evidence: PMID 11755680

480. Fatty Acid Beta Oxidation (C24:1->C22:1), Peroxisomal
   (15Z)-tetracosenoyl-CoA + CoA + H2O + NAD+ + O2 => acetyl-CoA + H+ + H2O2 + NADH + 13-Docosenoyl Coenzyme A  (peroxisome)
   Genes: ACAA1 and EHHADH and HSD17B4 and ACOX1
   Evidence: PMID 20626744

481. Fatty Acid Beta Oxidation (C22:1->C20:1), Peroxisomal
   CoA + H2O + NAD+ + O2 + 13-Docosenoyl Coenzyme A => acetyl-CoA + H+ + H2O2 + NADH + 11-Eicosenoyl Coenzyme A  (peroxisome)
   Genes: ACAA1 and EHHADH and HSD17B4 and ACOX1
   Evidence: PMID 20626744

482. Fatty Acid Beta Xoidation (C20:1->C18:1), Peroxisomal
   CoA + H2O + NAD+ + O2 + 11-Eicosenoyl Coenzyme A => acetyl-CoA + H+ + H2O2 + NADH + 9-Octadecenoyl Coenzyme A  (peroxisome)
   Genes: ACAA1 and EHHADH and HSD17B4 and ACOX1
   Evidence: PMID 20626744, 3821403

483. Fatty Acid Beta Xoidation (C18:1->C16:1), Peroxisomal
   CoA + H2O + NAD+ + O2 + 9-Octadecenoyl Coenzyme A => acetyl-CoA + H+ + H2O2 + NADH + 7-Hexadecenoyl Coenzyme A  (peroxisome)
   Genes: ACAA1 and EHHADH and HSD17B4 and ACOX1
   Evidence: PMID 10709653, 11296696, 11330072, 16766224, 3821403

484. Fatty Acid Beta Xoidation (C16:1->C14:1), Peroxisomal
   CoA + H2O + NAD+ + O2 + 7-Hexadecenoyl Coenzyme A => acetyl-CoA + H+ + H2O2 + NADH + 5-Tetradecenoyl Coenzyme A  (peroxisome)
   Genes: ACAA1 and EHHADH and HSD17B4 and ACOX1
   Evidence: PMID 10709653, 11296696, 11330072, 16766224

485. Fatty Acid Beta Xoidation (C14:1->C12:1), Peroxisomal
   CoA + H2O + NAD+ + O2 + 5-Tetradecenoyl Coenzyme A => (3Z)-dodecenoyl-CoA + acetyl-CoA + H+ + H2O2 + NADH  (peroxisome)
   Genes: ACAA1 and EHHADH and HSD17B4 and ACOX1
   Evidence: PMID 10709653, 11296696, 11330072, 16766224

486. Fatty Acid Beta Oxidation (C5->C5Oh), Mitochondrial
   3-methylcrotonyl-CoA + H2O => 3-Hydroxyisovaleryl Coenzyme A  (mitochondria)
   Evidence: PMID 8582058

487. Transport of 3-Hydroxyisovalerylcoa from Mitochondria into the Cytosol
   3-Hydroxyisovaleryl Coenzyme A [mitochondria] <=> 3-Hydroxyisovaleryl Coenzyme A [cytosol]
   Genes: DBI
   Evidence: PMID 20511713, 11859412, 16908521, 8001684

488. Fatty Acid Beta Oxidation (C9Br->C7Br), Mitochondrial
   CoA + FAD + H2O + NAD+ + 4,8-Dimethylnonanoyl Coenzyme A => acetyl-CoA + FADH2 + H+ + NADH + 2,6-Dimethyl Heptanoyl Coenzyme A  (mitochondria)
   Evidence: PMID 9469587, 9714723, 11591435

489. Fatty Acid Beta Oxidation Trans (C18:2->C16:2), Mitochondrial
   (6Z,9Z)-octadecadienoyl-CoA + CoA + FAD + H2O + NAD+ => acetyl-CoA + FADH2 + H+ + NADH + Trans7,10-Hexadecadienoyl Coenzyme A  (mitochondria)
   Genes: ACADVL and HADHA and HADHB
   Evidence: PMID 20195903, 20490924, 17143551

490. Fatty Acid Beta Oxidation (C16:2->C16:2Oh), Mitochondrial
   FAD + H2O + Trans7,10-Hexadecadienoyl Coenzyme A => FADH2 + 3-Hydroxy Trans7,10-Hexadecadienoyl Coenzyme A  (mitochondria)
   Genes: ACADVL and HADHA
   Evidence: PMID 21281499

491. Transport of 3-Hydroxy Trans7, 10-Hexadecadienoylcoa from Mitochondria into Cytosol
   3-Hydroxy Trans7,10-Hexadecadienoyl Coenzyme A [mitochondria] <=> 3-Hydroxy Trans7,10-Hexadecadienoyl Coenzyme A [cytosol]
   Genes: DBI
   Evidence: PMID 20511713, 11859412, 16908521, 8001684

492. Fatty Acid Beta Oxidation Trans (C16:2->C14:2), Mitochondrial
   CoA + FAD + H2O + NAD+ + Trans7,10-Hexadecadienoyl Coenzyme A => acetyl-CoA + FADH2 + H+ + NADH + Trans5,8Tetradecadienoyl Coenzyme A  (mitochondria)
   Genes: ACADVL and HADHA and HADHB
   Evidence: PMID 20195903, 20490924, 17143551

493. Fatty Acid Beta Oxidation (C14:2->C14:2Oh), Mitochondrial
   FAD + H2O + Trans5,8Tetradecadienoyl Coenzyme A => FADH2 + 3-Hydroxy Trans5,8Tetradecadienoyl Coenzyme A  (mitochondria)
   Genes: ACADVL and HADHA
   Evidence: PMID 21281499

494. Transport of 3-Hydroxytetradeca Dienoyl Coenzyme A from Mitochondria into Cytosol
   3-Hydroxy Trans5,8Tetradecadienoyl Coenzyme A [mitochondria] <=> 3-Hydroxy Trans5,8Tetradecadienoyl Coenzyme A [cytosol]
   Genes: DBI
   Evidence: PMID 20511713, 11859412, 16908521, 8001684

495. Fatty Acid Beta Oxidation Trans (C14:2->C12:2), Mitochondrial
   CoA + FAD + H2O + NAD+ + Trans5,8Tetradecadienoyl Coenzyme A => acetyl-CoA + FADH2 + H+ + NADH + Trans3,6Dodecadienoyl Coenzyme A  (mitochondria)
   Genes: ACADVL and HADHA and HADHB
   Evidence: PMID 20195903, 20490924, 17143551

496. Isomerization Trans (C12:2), Mitochondrial
   Trans3,6Dodecadienoyl Coenzyme A => Trans2,6Dodecadienoyl Coenzyme A  (mitochondria)
   Genes: ECI1
   Evidence: PMID 15351645

497. Fatty Acid Beta Oxidation Trans (C12:2->C10:1), Mitochondrial
   CoA + H2O + NAD+ + Trans2,6Dodecadienoyl Coenzyme A => acetyl-CoA + H+ + NADH + Trans4Decenoyl Coenzyme A  (mitochondria)
   Genes: ECHS1 and HADH and ACAA2
   Evidence: PMID 20195903, 20490924, 17143551

498. Fatty Acid Beta Oxidation Trans (C10:1->C10:2), Mitochondrial
   FAD + Trans4Decenoyl Coenzyme A => FADH2 + Cis2Trans4Decadienoyl Coenzyme A  (mitochondria)
   Genes: ACADM
   Evidence: PMID 15337167

499. Fatty Acid Beta Oxidation Trans (C10:2->C10:1), Mitochondrial
   H+ + NADPH + Cis2Trans4Decadienoyl Coenzyme A => NADP+ + trans-3-decenoyl-CoA  (mitochondria)
   Genes: DECR1
   Evidence: PMID 7818482

500. Hydrolysis of Trans7, 10-Hexadecadienoylcoa to 7Z, 10Z-Hexadecadienoic Acid, EC 3.1.2.2
   H2O + Trans7,10-Hexadecadienoyl Coenzyme A => CoA + H+ + 7Z,10Z-Hexadecadienoic Acid  (mitochondria)
   Genes: ACOT7 or ACOT8 or ACOT13 or ACOT2
   Evidence: PMID 11755680

501. Transport of Glutaryl Coenzyme A from Mitochondria into Cytosol
   glutaryl-CoA [mitochondria] <=> glutaryl-CoA [cytosol]
   Genes: DBI
   Evidence: PMID 20511713, 11859412, 16908521, 8001684

502. Transport of Isovaleryl Coenzyme A from Mitochondria into Cytosol
   isovaleryl-CoA [mitochondria] => isovaleryl-CoA [cytosol]
   Genes: DBI
   Evidence: PMID 20511713, 11859412, 16908521, 8001684

503. Uptake of Vaccenic Acid
   ATP [cytosol] + cis-vaccenic acid [extracellular] + CoA [cytosol] => AMP [cytosol] + PPi [cytosol] + 11-Octadecenoyl Coenzyme A [cytosol]
   Genes: SLC27A5 or SLC27A6 or SLC27A1 or SLC27A2 or SLC27A3 or SLC27A4
   Evidence: PMID 16868315, 17901542, 16357361, 17495600

504. Activation of Succinate
   ATP + CoA + succinate => AMP + PPi + succinyl-CoA  (cytosol)
   Evidence: PMID 16103133

505. Transport of Myristoyl Carnitine into Extra Cellular Space
   tetradecenoylcarnitine(5) [cytosol] => tetradecenoylcarnitine(5) [extracellular]
   Evidence: PMID 19720082

506. Acylcoa Hydrolase, Cis, Cis-11, 14-Eicosadienoyl Coenzyme A, EC 3.1.2.2
   (11Z,14Z)-eicosadienoyl-CoA + H2O => CoA + H+ + Cis,Cis-11,14-Eicosadienoic Acid  (cytosol)

507. Acylcoa Hydrolase, Cytosolic, EC 3.1.2.2
   H2O + hexanoyl-CoA <=> CoA + H+ + Hexanoate (N-C6:0)  (cytosol)

508. Hydrolysis of Tetradecadienoyl Coenzyme A to Cis-5, 8-Tetradecadienoic Acid, EC 3.1.2.2
   H2O + Tetradecadienoyl Coenzyme A => CoA + H+ + Cia-5,8, Tetradecadienoic Acid  (cytosol)

509. Hydrolysis of Fatty Acyl Coenzyme A (14:1)
   H2O + Tetradecenoyl Coenzyme A (N-C14:1) => (9E)-tetradecenoic acid + CoA + H+  (cytosol)
   Genes: ACOT1

510. Formation of Hexanoic Acid
   H2O + hexanoyl-CoA => CoA + H+ + hexanoic acid  (cytosol)
   Evidence: PMID 8371066

511. Formation of 5-Hydroxy-Hexanoate
   H+ + hexanoic acid + NADPH + O2 => H2O + NADP+ + 5-Hydroxyhexanoic Acid  (cytosol)
   Evidence: PMID 8371066

512. Formation of 7-Hydroxy-Octanoate
   H+ + NADPH + O2 + octanoic acid => H2O + NADP+ + 7-Hydroxy-Octanoate  (cytosol)
   Evidence: PMID 8799296, 2094705

513. Formation of Ethylmalonyl Coa
   butyryl-CoA + CO2 => H+ + Ethylmalonyl Coenzyme A  (cytosol)
   Evidence: PMID 500826, 8283379, 22133302, 8725270

514. Formation of Ethylmalonic Acid
   H2O + Ethylmalonyl Coenzyme A => CoA + H+ + Ethylmalonic Acid  (cytosol)
   Evidence: PMID 500826, 8283379, 22133302, 8725270

515. Formation of Methyl-Succinyl Coa, EC 1.1.1.27
   Ethylmalonyl Coenzyme A => Methyl-Succinyl Coenzyme A  (cytosol)
   Evidence: PMID 8799296, 2094705

516. Formation of Methyl-Succinate
   H2O + Methyl-Succinyl Coenzyme A => CoA + H+ + Methyl-Succinate  (cytosol)
   Evidence: PMID 8799296, 2094705

517. Dehydrogenation of Heptadecanoyl Coa, EC 1.3.8.8
   FAD + heptadecanoyl-CoA => FADH2 + Trans-Delta-2-Heptadecanoyl Coenzyme A  (mitochondria)
   Genes: ACADL

518. Hydrolysis of Heptadecenoyl Coa, EC 3.1.2.2
   H2O + Trans-Delta-2-Heptadecanoyl Coenzyme A => CoA + H+ + Trans-Delta-2-Heptadecanoic Acid  (mitochondria)
   Genes: ACOT7 or ACOT8 or ACOT13 or ACOT2
   Evidence: PMID 11755680

519. Hydrolysis of Trans, Cis, Cis-2, 11, 14-Eicosatrienoyl Coenzyme A to Trans, Cis, Cis-2, 11, 14-Eicosatrienoic Acid, EC 3.1.2.2
   H2O + trans,cis,cis-2,11,14-eicosatrienoyl-CoA => CoA + H+ + Trans,Cis,Cis-2,11,14-Eicosatrienoic Acid  (cytosol)
   Genes: ACOT7 or ACOT13 or ACOT11 or ACOT1
   Evidence: PMID 11755680

520. Electron Transfer Flavoprotein
   FADH2 + Electron Transfer Flavoprotein Oxidized => FAD + Electron Transfer Flavoprotein Reduced  (mitochondria)
   Genes: ETFB and ETFA
   Evidence: PMID 3170610, 7601336

521. Electron Transfer Flavoprotein-Ubiquinone Oxidoreductase, EC 1.5.5.1
   ubiquinone + Electron Transfer Flavoprotein Reduced => ubiquinol + Electron Transfer Flavoprotein Oxidized  (mitochondria)
   Genes: ETFDH
   Evidence: PMID 10444348, 12049629

522. Peroxisomal Acyl Coenzyme A Thioesterase
   H2O + phytanoyl-CoA => CoA + H+ + Phytanate  (peroxisome)
   Genes: ACOT2
   Evidence: PMID 10944470

523. Fatty Acid Activation (C16Br), Peroxisomal
   ATP + CoA + Phytanate => AMP + phytanoyl-CoA + PPi  (peroxisome)
   Genes: SLC27A2
   Evidence: PMID 11591435

Boundary reactions, extracellular, both ways: Cis,Cis-11,14-Eicosadienoic Acid.